AGORA2 Bacillus wiedmannii BAG6X1 1: Alanine and aspartate metabolism
Organism: Bacillus wiedmannii BAG6X1 1
11 reactions and 29 genes.

1. L-alanine dehydrogenase (ALAD_L), EC 1.4.1.1
   L-alanine + H2O + NAD+ → H+ + NADH + Ammonium + Pyruvate  (cytosol)
   Genes: 1053194.3.54.peg or 1053194.3.4275.peg

2. Alanine Racemase (ALAR), EC 5.1.1.1
   L-alanine ⇌ D-alanine  (cytosol)
   Genes: 1053194.3.1350.peg or 1053194.3.1528.peg or 1053194.3.5422.peg

3. D-alanine--D-alanine ligase (EC 6.3.2.4) (ALAALA)
   2 D-alanine + ATP → ADP + D-Alanyl-D-alanine + H+ + phosphate  (cytosol)

4. D-Amino acid dehydrogenase (DAAD), EC 1.4.99.1
   D-alanine + FAD + H2O → FADH2 + Ammonium + Pyruvate  (cytosol)
   Genes: Bacillus_wiedmannii_BAG6X1_1__.RAST.CDS.2229

5. Argininosuccinate Lyase (ARGSL), EC 4.3.2.1
   N(omega)-(L-Arginino)succinate ⇌ L-arginine + Fumarate  (cytosol)
   Genes: 1053194.3.3175_26.peg or 1053194.3.4282_26.peg or 1053194.3.5387_25.peg

6. Argininosuccinate Synthase (ARGSS), EC 6.3.4.5
   L-aspartate + ATP + L-citrulline → AMP + N(omega)-(L-Arginino)succinate + H+ + Diphosphate  (cytosol)
   Genes: 1053194.3.4283_23.peg

7. Asparagine Synthase (Glutamine-Hydrolysing) (ASNS1), EC 6.3.5.4
   L-aspartate + ATP + L-glutamine + H2O → AMP + L-asparagine + L-glutamate + H+ + Diphosphate  (cytosol)
   Genes: 1053194.3.1173_11.peg or 1053194.3.1721_11.peg or 1053194.3.631_14.peg

8. L-Asparagine Amidohydrolase / Cyanoamino Acid Metabolism / Nitrogen Metabolism Ec:3.5.1.1 Ec:3.5.1.38 (r0127)
   L-asparagine + H2O → L-aspartate + Ammonium  (cytosol)
   Genes: 1053194.3.960_15.peg

9. asparagine synthetase (ASNS2), EC 6.3.1.1
   L-aspartate + ATP + Ammonium → AMP + L-asparagine + H+ + Diphosphate  (cytosol)
   Genes: 1053194.3.1218.peg

10. L-aspartase (ASPT), EC 4.3.1.1
   L-aspartate → Fumarate + Ammonium  (cytosol)
   Genes: Bacillus_wiedmannii_BAG6X1_1__.RAST.CDS.1218 or Bacillus_wiedmannii_BAG6X1_1__.RAST.CDS.72

11. Aspartate Transaminase (ASPTA), EC 2.6.1.1
   2-Oxoglutarate + L-aspartate ⇌ L-glutamate + Oxaloacetate  (cytosol)
   Genes: 1053194.3.1011.peg or 1053194.3.1433.peg or 1053194.3.2078.peg or 1053194.3.2118.peg or 1053194.3.2168.peg or 1053194.3.2237.peg or 1053194.3.2570.peg or 1053194.3.3376.peg or 1053194.3.4569.peg or 1053194.3.4574.peg or 1053194.3.5394.peg or 1053194.3.5628.peg

Genes: 1053194.3.54.peg, 1053194.3.4275.peg, 1053194.3.1350.peg, 1053194.3.1528.peg, 1053194.3.5422.peg, 1053194.3.3175_26.peg, 1053194.3.4282_26.peg, 1053194.3.5387_25.peg, 1053194.3.4283_23.peg, 1053194.3.1173_11.peg, 1053194.3.1721_11.peg, 1053194.3.631_14.peg, 1053194.3.1218.peg, Bacillus_wiedmannii_BAG6X1_1__.RAST.CDS.1218, Bacillus_wiedmannii_BAG6X1_1__.RAST.CDS.72, 1053194.3.1011.peg, 1053194.3.1433.peg, 1053194.3.2078.peg, 1053194.3.2118.peg, 1053194.3.2168.peg, 1053194.3.2237.peg, 1053194.3.2570.peg, 1053194.3.3376.peg, 1053194.3.4569.peg, 1053194.3.4574.peg, 1053194.3.5394.peg, 1053194.3.5628.peg, Bacillus_wiedmannii_BAG6X1_1__.RAST.CDS.2229, 1053194.3.960_15.peg